KBase model GCF_000503895.1: Fatty Acid Degradation
Organism: Hyphomicrobium nitrativorans NL23
4 reactions and 7 genes.
The model file names no subsystems; reactions are grouped by the subsystem or pathway that their identifiers have in BiGG, VMH, KEGG or MetaCyc, so a group may be only a fragment of its pathway.

reaction | equation | compartment | EC | gene rule | PMID
rxn01451_c0: (S)-3-Hydroxybutanoyl-CoA:NAD+ oxidoreductase | NAD + (S)-3-Hydroxybutyryl-CoA <=> NADH + H+ + Acetoacetyl-CoA | cytosol | 1.1.1.211, 1.1.1.35 | W911_RS11200 | -
rxn00178_c0: Acetyl-CoA:acetyl-CoA C-acetyltransferase | 2 Acetyl-CoA <=> CoA + Acetoacetyl-CoA | cytosol | 2.3.1.9 | (W911_RS11195 and W911_RS04445) or (W911_RS02900 and W911_RS11195 and W911_RS04445) | -
rxn02345_c0: (S)-3-Hydroxybutanoyl-CoA 3-epimerase | (S)-3-Hydroxybutyryl-CoA <=> (R)-3-Hydroxybutanoyl-CoA | cytosol | 5.1.2.3 | W911_RS11200 | -
rxn02167_c0: (S)-3-Hydroxybutanoyl-CoA hydro-lyase | (S)-3-Hydroxybutyryl-CoA <=> H2O + Crotonyl-CoA | cytosol | 4.2.1.-, 4.2.1.17, 4.2.1.55 | W911_RS14315 and W911_RS11955 and W911_RS11200 and W911_RS00730 | -